Carbon fixation in photosynthetic organisms in Bacillus cereus var. anthracis (strain CI)
Subsystem of Path2Models BMID000000140500, a genome-scale metabolic model of Bacillus cereus var. anthracis (strain CI). It holds 20 reactions and 43 genes.
The model assigns no subsystems; reactions are grouped by the KEGG pathway of their KEGG reaction, so a group may be only a fragment of its pathway. Arrows are two-way because the pipeline did not curate directions.

1. D-fructose-1,6-bisphosphate D-glyceraldehyde-3-phosphate-lyase (glycerone-phosphate-forming), EC 4.1.2.13
   D-fructofuranose 1,6-bisphosphate(4-) ⇌ D-glyceraldehyde 3-phosphate + glycerone phosphate  (intracellular)
   Genes: BACI_c24850 or BACI_c53300 or MetaCyc_GHO7_2875_MONOMER or MetaCyc_GHO7_2431_MONOMER or MetaCyc_GHO7_5224_MONOMER
   KEGG R01068, R01070

2. D-glyceraldehyde-3-phosphate:NAD+ oxidoreductase (phosphorylating), EC 1.2.1.12, 1.2.1.13, 1.2.1.59
   H(+) + NADH(2-) + 3-phosphonato-D-glyceroyl phosphate(4-) ⇌ D-glyceraldehyde 3-phosphate + NAD(+) + phosphate  (intracellular)
   Genes: BACI_c45760 or BACI_c51210 or MetaCyc_GHO7_4483_MONOMER or MetaCyc_GHO7_5018_MONOMER
   KEGG R01061

3. D-glyceraldehyde-3-phosphate aldose-ketose-isomerase, EC 5.3.1.1
   glycerone phosphate ⇌ D-glyceraldehyde 3-phosphate  (intracellular)
   Genes: BACI_c51190 or MetaCyc_GHO7_5016_MONOMER
   KEGG R01015

4. Sedoheptulose-7-phosphate:D-glyceraldehyde-3-phosphate glycolaldehyde transferase, EC 2.2.1.1
   sedoheptulose 7-phosphate(2-) + D-glyceraldehyde 3-phosphate ⇌ D-xylulose 5-phosphate(2-) + D-ribose 5-phosphate  (intracellular)
   Genes: BACI_c33340 or BACI_c36320 or MetaCyc_GHO7_3266_MONOMER or MetaCyc_GHO7_3564_MONOMER
   KEGG R01641

5. D-ribose-5-phosphate aldose-ketose-isomerase, EC 5.3.1.20, 5.3.1.6
   D-ribulose 5-phosphate(2-) ⇌ D-ribose 5-phosphate  (intracellular)
   Genes: BACI_c27550 or BACI_c53120 or MetaCyc_GHO7_2697_MONOMER or MetaCyc_GHO7_5206_MONOMER
   KEGG R01056

6. D-Ribulose-5-phosphate 3-epimerase, EC 5.1.3.1
   D-xylulose 5-phosphate(2-) ⇌ D-ribulose 5-phosphate(2-)  (intracellular)
   Genes: BACI_c38130 or MetaCyc_GHO7_3743_MONOMER
   KEGG R01529

7. D-Fructose 6-phosphate:D-glyceraldehyde-3-phosphate glycolaldehyde transferase, EC 2.2.1.1
   D-xylulose 5-phosphate(2-) + D-erythrose 4-phosphate(2-) ⇌ D-glyceraldehyde 3-phosphate + beta-D-fructofuranose 6-phosphate(2-)  (intracellular)
   Genes: BACI_c33340 or BACI_c36320 or MetaCyc_GHO7_3266_MONOMER or MetaCyc_GHO7_3564_MONOMER
   KEGG R01067, R01830

8. D-glyceraldehyde-3-phosphate:NADP+ oxidoreductase (phosphorylating), EC 1.2.1.13, 1.2.1.59
   H(+) + 3-phosphonato-D-glyceroyl phosphate(4-) + NADPH ⇌ NADP(+) + D-glyceraldehyde 3-phosphate + phosphate  (intracellular)
   Genes: BACI_c45760 or BACI_c51210 or MetaCyc_GHO7_4483_MONOMER
   KEGG R01063

9. D-Xylulose 5-phosphate D-glyceraldehyde-3-phosphate-lyase (adding phosphate; acetyl-phosphate-forming), EC 4.1.2.22, 4.1.2.9
   H2O + acetyl phosphate(2-) + D-glyceraldehyde 3-phosphate ⇌ D-xylulose 5-phosphate(2-) + phosphate  (intracellular)
   KEGG R01621

10. (S)-malate:NADP+ oxidoreductase, EC 1.1.1.299, 1.1.1.82
   H(+) + oxaloacetate + NADPH ⇌ NADP(+) + (S)-malate  (intracellular)
   Genes: BACI_c45840
   KEGG R00343

11. (S)-malate:NAD+ oxidoreductase, EC 1.1.1.299, 1.1.1.37, 1.1.1.38
   H(+) + NADH(2-) + oxaloacetate ⇌ NAD(+) + (S)-malate  (intracellular)
   Genes: BACI_c45840 or MetaCyc_GHO7_4491_MONOMER or MetaCyc_GHO7_4502_MONOMER
   KEGG R00342

12. (S)-malate:NAD+ oxidoreductase (decarboxylating), EC 1.1.1.38, 1.1.1.39, 1.1.1.40, 4.1.1.3
   NAD(+) + (S)-malate ⇌ NADH(2-) + CO(2) + pyruvate  (intracellular)
   Genes: BACI_c05890 or BACI_c17950 or BACI_c45950 or MetaCyc_GHO7_573_MONOMER or MetaCyc_GHO7_1756_MONOMER
   KEGG R00214

13. ATP:oxaloacetate carboxy-lyase (transphosphorylating;phosphoenolpyruvate-forming), EC 4.1.1.49
   CO(2) + ADP + phosphoenolpyruvate ⇌ ATP + oxaloacetate  (intracellular)
   Genes: BACI_c47670 or MetaCyc_GHO7_4671_MONOMER
   KEGG R00341

14. L-Aspartate:2-oxoglutarate aminotransferase, EC 2.6.1.1
   oxaloacetate + L-glutamate ⇌ 2-oxoglutarate + L-aspartate(1-)  (intracellular)
   Genes: BACI_c15880 or MetaCyc_GHO7_1552_MONOMER or MetaCyc_GHO7_2805_MONOMER
   KEGG R00355

15. L-Alanine:2-oxoglutarate aminotransferase, EC 2.6.1.2
   pyruvate + L-glutamate ⇌ 2-oxoglutarate + L-alanine zwitterion  (intracellular)
   Genes: BACI_c06020 or BACI_c46200 or BACI_c15880
   KEGG R00258

16. phosphate:oxaloacetate carboxy-lyase (adding phosphate;phosphoenolpyruvate-forming), EC 4.1.1.31
   H(+) + oxaloacetate + phosphate ⇌ CO(2) + H2O + phosphoenolpyruvate  (intracellular)
   Genes: BACI_c47670
   KEGG R00345

17. (S)-Malate:NADP+ oxidoreductase(oxaloacetate-decarboxylating), EC 1.1.1.38, 1.1.1.39, 1.1.1.40, 4.1.1.3
   CO(2) + pyruvate + NADPH ⇌ NADP(+) + (S)-malate  (intracellular)
   Genes: MetaCyc_GHO7_1756_MONOMER
   KEGG R00216

18. D-Fructose-1,6-bisphosphate 1-phosphohydrolase, EC 3.1.3.11
   H2O + D-fructofuranose 1,6-bisphosphate(4-) ⇌ beta-D-fructofuranose 6-phosphate(2-) + phosphate  (intracellular)
   Genes: BACI_c49670 or BACI_c53280 or BACI_c45910 or MetaCyc_GHO7_4869_MONOMER or MetaCyc_GHO7_5222_MONOMER
   KEGG R00762, R04780

19. Sedoheptulose 1,7-bisphosphate D-glyceraldehyde-3-phosphate-lyase, EC 4.1.2.-, 4.1.2.13
   D-erythrose 4-phosphate(2-) + glycerone phosphate ⇌ sedoheptulose 1,7-bisphosphate(4-)  (intracellular)
   Genes: BACI_c24850 or BACI_c53300
   KEGG R01829

20. ATP:3-phospho-D-glycerate 1-phosphotransferase, EC 2.7.2.3
   3-phosphonato-D-glyceroyl phosphate(4-) + ADP ⇌ 3-phospho-D-glycerate + ATP  (intracellular)
   Genes: BACI_c51200 or MetaCyc_GHO7_5017_MONOMER
   KEGG R01512